Pathway: Pyruvate metabolism - Nocardioides sp. WV_118_6
KEGG pathway nocw00620
Organism: Nocardioides sp. WV_118_6 (Prokaryotes > Bacteria > Actinomycetota > Nocardioides)
Derived from the reference map by orthology, which does not show that the pathway is active here.
Only part of this genome's gene assignments is listed here.
Class: Metabolism > Carbohydrate metabolism

[Pyruvate oxidation, pyruvate => acetyl-CoA (module M00307, complete in this genome)]
Step 1: Pyruvate + Thiamin diphosphate => 2-(alpha-Hydroxyethyl)thiamine diphosphate. Pyruvate + Thiamin diphosphate <=> 2-(alpha-Hydroxyethyl)thiamine diphosphate + CO2 (R00014, EC 1.2.4.1). Catalysed by pyruvate dehydrogenase E1 component: aceE (ABFU82_09850), aceE (ABFU82_17630).
Step 2: 2-(alpha-Hydroxyethyl)thiamine diphosphate + Enzyme N6-(lipoyl)lysine <=> [Dihydrolipoyllysine-residue acetyltransferase] S-acetyldihydrolipoyllysine + Thiamin diphosphate (R03270, EC 1.2.4.1). Catalysed by pyruvate dehydrogenase E1 component: aceE.
Step 3: [Dihydrolipoyllysine-residue acetyltransferase] S-acetyldihydrolipoyllysine <=> Acetyl-CoA + Enzyme N6-(dihydrolipoyl)lysine. Acetyl-CoA + Enzyme N6-(dihydrolipoyl)lysine <=> CoA + [Dihydrolipoyllysine-residue acetyltransferase] S-acetyldihydrolipoyllysine (R02569, EC 2.3.1.12). Catalysed by pyruvate dehydrogenase E2 component (dihydrolipoyllysine-residue acetyltransferase): ABFU82_09900.
* Alternative to steps 1-3: Pyruvate => Acetyl-CoA. Pyruvate + CoA + NAD+ <=> Acetyl-CoA + CO2 + NADH + H+ (R00209, EC 1.2.1.104). Catalysed by pyruvate dehydrogenase E1 component: aceE; dihydrolipoyl dehydrogenase: lpdA (ABFU82_13250); pyruvate dehydrogenase E2 component (dihydrolipoyllysine-residue acetyltransferase): ABFU82_09900.
Step 4: Enzyme N6-(dihydrolipoyl)lysine <=> Enzyme N6-(lipoyl)lysine. Enzyme N6-(dihydrolipoyl)lysine + NAD+ <=> Enzyme N6-(lipoyl)lysine + NADH + H+ (R07618, EC 1.8.1.4). Catalysed by dihydrolipoyl dehydrogenase: lpdA.

[Further reactions]
* Oxaloacetate <=> (S)-Malate. (S)-Malate + NAD+ <=> Oxaloacetate + NADH + H+ (R00342, EC 1.1.1.37). Catalysed by malate dehydrogenase: ABFU82_00045.
* Phosphoenolpyruvate => Pyruvate. ATP + Pyruvate <=> ADP + Phosphoenolpyruvate (R00200, EC 2.7.1.40). Catalysed by pyruvate kinase: pyk (ABFU82_04765).
* Acetyl-CoA => Acetoacetyl-CoA. 2 Acetyl-CoA <=> CoA + Acetoacetyl-CoA (R00238, EC 2.3.1.9). Catalysed by acetyl-CoA C-acetyltransferase: ABFU82_03770.
* Acetyl-CoA => Malonyl-CoA. ATP + Acetyl-CoA + HCO3- <=> ADP + Orthophosphate + Malonyl-CoA (R00742, EC 6.4.1.2). Catalysed by acetyl-CoA/propionyl-CoA/long-chain acyl-CoA carboxylase, biotin carboxylase, biotin carboxyl carrier protein: ABFU82_13025.
* Acetyl-CoA => alpha-Isopropylmalate. alpha-Isopropylmalate + CoA <=> Acetyl-CoA + 3-Methyl-2-oxobutanoic acid + H2O (R01213, EC 2.3.3.13). Catalysed by 2-isopropylmalate synthase: leuA (ABFU82_10210), cimA (ABFU82_11760).
* Phosphoenolpyruvate => Pyruvate. Nucleoside triphosphate + Pyruvate <=> NDP + Phosphoenolpyruvate (R02320, EC 2.7.1.40). Catalysed by pyruvate kinase: pyk.
* Oxaloacetate <=> Phosphoenolpyruvate. GTP + Oxaloacetate <=> GDP + Phosphoenolpyruvate + CO2 (R00431, EC 4.1.1.32). Catalysed by phosphoenolpyruvate carboxykinase (GTP): ABFU82_23185.
* Oxaloacetate <=> Phosphoenolpyruvate. ITP + Oxaloacetate <=> IDP + Phosphoenolpyruvate + CO2 (R00726, EC 4.1.1.32). Catalysed by phosphoenolpyruvate carboxykinase (GTP): ABFU82_23185.
* Ethanol <=> Acetaldehyde. Ethanol + NADP+ <=> Acetaldehyde + NADPH + H+ (R00746, EC 1.1.1.2). Catalysed by alcohol dehydrogenase (NADP+): ABFU82_18080.
* Acetaldehyde <=> Acetate. Acetaldehyde + NAD+ + H2O <=> Acetate + NADH + H+ (R00710, EC 1.2.1.3). Catalysed by aldehyde dehydrogenase (NAD+): ABFU82_13420.

[Modules complete in this genome]
* Pyruvate oxidation, pyruvate => acetyl-CoA (M00307)
